One subsystem of Oscillatoria-nigro-viridis (paromita98/RECONSTRUCTION-OF-GENOME-SCALE-METABOLIC-MODEL), a genome-scale metabolic model of an organism or community that the file does not name: 6 reactions and 2 genes.

1. L-Leucine:2-oxoglutarate aminotransferase, EC 2.6.1.42
   2-Oxoglutarate + L-Leucine <=> L-Glutamate + 4MOP  (cytosol)
   Genes: NC_019729_1_4622388_4621483
   KEGG R01090; MetaNetX MNXR96229

2. L-Valine:2-oxoglutarate aminotransferase, EC 2.6.1.42
   2-Oxoglutarate + L-Valine <=> L-Glutamate + 3-Methyl-2-oxobutanoate  (cytosol)
   Genes: NC_019729_1_4622388_4621483
   KEGG R01214; MetaNetX MNXR96230

3. L-Isoleucine:2-oxoglutarate aminotransferase, EC 2.6.1.42
   2-Oxoglutarate + L-Isoleucine <=> L-Glutamate + 3MOP  (cytosol)
   Genes: NC_019729_1_4622388_4621483
   KEGG R02199; MetaNetX MNXR96228

4. (S)-3-methyl-2-oxopentanoate:NAD+ 2-oxidoreductase (CoA-methylbutanoylating), EC 1.2.1.25
   NAD + CoA + 3MOP => CO2 + NADH + 2-Methylbutyryl-CoA  (cytosol)
   Genes: NC_019729_1_2086863_2087807
   MetaNetX MNXR102174

5. 3-methyl-2-oxobutanoate:NAD+ oxidoreductase (CoA-mehtylpropanoylating), EC 1.2.1.25
   NAD + CoA + 3-Methyl-2-oxobutanoate => CO2 + NADH + Isobutyryl-CoA  (cytosol)
   Genes: NC_019729_1_2086863_2087807
   KEGG R01210; MetaNetX MNXR102173

6. 4-methyl-2-oxopentanoate:NAD+ oxidoreductase (CoA-mehtylpropanoylating), EC 1.2.1.25
   NAD + CoA + 4MOP => CO2 + NADH + Isovaleryl-CoA  (cytosol)
   Genes: NC_019729_1_2086863_2087807
   KEGG R01651; MetaNetX MNXR102172

Subsystem: L-isoleucine degradation I